One subsystem of Sphingomonas sp. Leaf34 (dtriadis/ModelSEEDpy), a genome-scale metabolic model of Sphingomonas sp. Leaf34: 8 reactions and 6 genes.
The model file names no subsystems; reactions are grouped by the subsystem or pathway that their identifiers have in BiGG, VMH, KEGG or MetaCyc, so a group may be only a fragment of its pathway.

1. 3-oxo-glutaryl-[acp] methyl ester synthase
   Malonyl-acyl-carrierprotein- + Malonyl-acp-methyl-ester <-> CO2 + ACP + 3-Ketoglutaryl-ACP-methyl-ester  (cytosol)
   Genes: ASF00_RS12465

2. 3-oxo-glutaryl-[acp] methyl ester reductase, EC 1.1.1.100
   NADPH + H+ + 3-Ketoglutaryl-ACP-methyl-ester <-> NADP + 3-Hydroxyglutaryl-ACP-methyl-ester  (cytosol)
   Genes: ASF00_RS12455

3. RXN-11477, EC 4.2.1.59
   3-Hydroxyglutaryl-ACP-methyl-ester -> H2O + Enoylglutaryl-ACP-methyl-esters  (cytosol)
   Genes: ASF00_RS14385

4. RXN-11478, EC 1.3.1.10
   NADPH + H+ + Enoylglutaryl-ACP-methyl-esters <-> NADP + Glutaryl-ACP-methyl-esters  (cytosol)
   Genes: ASF00_RS15995

5. 3-oxo-pimeloyl-[acp] methyl ester reductase, EC 1.1.1.100
   NADPH + H+ + 3-Ketopimeloyl-ACP-methyl-esters <-> NADP + 3-hydroxypimeloyl-ACP-methyl-esters  (cytosol)
   Genes: ASF00_RS11635 or ASF00_RS12455

6. RXN-11481, EC 4.2.1.59
   3-hydroxypimeloyl-ACP-methyl-esters -> H2O + Enoylpimeloyl-ACP-methyl-esters  (cytosol)
   Genes: ASF00_RS14385

7. RXN-11482, EC 1.3.1.10
   NADPH + H+ + Enoylpimeloyl-ACP-methyl-esters <-> NADP + O-[S-(6-methoxycarbonylhexanoyl)pantetheine-4'-phosphoryl]-L-serine(1-) residue  (cytosol)
   Genes: ASF00_RS15995

8. biotin synthase, EC 2.8.1.6
   2 S-Adenosyl-L-methionine + L-Cysteine + Dethiobiotin -> L-Alanine + 2 L-Methionine + BIOT + 2 5'-Deoxyadenosine  (cytosol)
   Genes: ASF00_RS16815

Subsystem: biotin biosynthesis I